One subsystem of Path2Models BMID000000141175, a genome-scale metabolic model of Listeria seeligeri serovar 1/2b (strain ATCC 35967 / DSM 20751 / CIP 100100 / SLCC 3954): 1 reaction and 3 genes.
The model assigns no subsystems; reactions are grouped by the KEGG pathway of their KEGG reaction, so a group may be only a fragment of its pathway. Arrows are two-way because the pipeline did not curate directions.

- H2O + all-trans-retinyl palmitate <=> H(+) + palmitate + all-trans-retinol in the intracellular. retinyl-palmitate palmitohydrolase (EC 3.1.1.-, 3.1.1.1, 3.1.1.13, 3.1.1.21, 3.1.1.3, 3.1.1.64), encoded by MetaCyc_GI10_506_MONOMER or MetaCyc_GI10_2425_MONOMER or MetaCyc_GI10_2427_MONOMER.

Subsystem: Retinol metabolism